# De Novo Triacylglycerol Biosynthesis TG(21:0/18:0/i-20:0) (SMP0109552, PW110595)

Organism: Bos taurus
Category: Metabolic

## Reactions
1. NADH + Dihydroxyacetone phosphate + Hydrogen Ion => NAD + Glycerol 3-phosphate; catalysed by Glycerol-3-phosphate dehydrogenase [NAD(+)], cytoplasmic (GPD1)
2. Heneicosanoyl-CoA + Glycerol 3-phosphate => Coenzyme A + LPA(21:0/0:0); catalysed by Dihydroxyacetone phosphate acyltransferase (GNPAT)
3. Transport: LPA(21:0/0:0) [Mitochondrial Outer Membrane] => LPA(21:0/0:0) [Endoplasmic Reticulum Membrane]
4. Stearoyl-CoA + LPA(21:0/0:0) => Coenzyme A + PA(21:0/18:0); catalysed by 1-acyl-sn-glycerol-3-phosphate acyltransferase alpha (AGPAT1)
5. Water + PA(21:0/18:0) => DG(21:0/18:0/0:0) + Phosphate; catalysed by Lipin 1 (LPIN1)
6. DG(21:0/18:0/0:0) + Isoeicosanoyl-CoA => Coenzyme A + TG(21:0/18:0/i-20:0); catalysed by Diacylglycerol O-acyltransferase 1 (DGAT1)

## Linked pathways
Glycolysis via Dihydroxyacetone phosphate

## Proteins
Glycerol-3-phosphate dehydrogenase [NAD(+)], cytoplasmic (GPD1, Q5EA88); Dihydroxyacetone phosphate acyltransferase (GNPAT, A4IF87); Lipin 1 (LPIN1, E1BPE8); Diacylglycerol O-acyltransferase 1 (DGAT1, Q8MK44); 1-acyl-sn-glycerol-3-phosphate acyltransferase alpha (AGPAT1, Q95JH2)

## Metabolites
Coenzyme A; DG(21:0/18:0/0:0); Dihydroxyacetone phosphate; Glycerol 3-phosphate; Heneicosanoyl-CoA; Hydrogen Ion; Isoeicosanoyl-CoA; LPA(21:0/0:0); NAD; NADH; PA(21:0/18:0); Phosphate; Stearoyl-CoA; TG(21:0/18:0/i-20:0); Water

## Summary
A triglyceride (TG, triacylglycerol, TAG, or triacylglyceride) is an ester derived from glycerol and three fatty acids. Triglycerides are the main constituents of body fat in humans and other animals, as well as vegetable fat. They are also present in the blood to enable the bidirectional transference of adipose fat and blood glucose from the liver, and are a major component of human skin oils (Wikipedia). De novo biosynthesis of triglycerides is also known as the phosphatidic acid pathway, and it is mainly associated with the liver and adipose tissue. All membrane-localized enzymes are coloured dark green in the image. First, dihydroxyacetone phosphate (or glycerone phosphate) from glycolysis is used by the cytosolic enzyme glycerol-3-phosphate dehydrogenase [NAD(+)] to synthesize sn-glycerol 3-phosphate. Second, the mitochondrial outer membrane enzyme glycerol-3-phosphate acyltransferase esterifies an acyl-group to the sn-1 position of sn-glycerol 3-phosphate to form 1-acyl-sn-glycerol 3-phosphate (lysophosphatidic acid or LPA). The next three steps are localized to the endoplasmic reticulum membrane. The enzyme 1-acyl-sn-glycerol-3-phosphate acyltransferase converts LPA into phosphatidic acid (1,2-diacyl-sn-glycerol 3-phosphate) by esterifying an acyl-group to the sn-2 position of the glycerol backbone. Next, magnesium-dependent phosphatidate phosphatase catalyzes the conversion of phosphatidic acid into diacylglycerol. Last, the enzyme diacylglycerol O-acyltransferase synthesizes triacylglycerol from diacylglycerol and a fatty acyl-CoA.